One subsystem of Lactobacillus rhamnosus strain Lrh1 (Tjmoutinho/Lactobacillus), a genome-scale metabolic model of Lacticaseibacillus rhamnosus: 23 reactions and 42 genes.
The model file names no subsystems; reactions are grouped by the subsystem or pathway that their identifiers have in BiGG, VMH, KEGG or MetaCyc, so a group may be only a fragment of its pathway.

1. ATP:oxaloacetate carboxy-lyase (transphosphorylating;phosphoenolpyruvate-forming), EC 4.1.1.49
   ATP + Oxaloacetate => ADP + CO2 + Phosphoenolpyruvate  (cytosol)
   Genes: 47715_._149_._peg_._1927 or 47715_._149_._peg_._3216

2. ITP:oxaloacetate carboxy-lyase (adding ITP; phosphoenolpyruvate-forming), EC 4.1.1.32
   Oxaloacetate + ITP <=> CO2 + Phosphoenolpyruvate + IDP  (cytosol)
   Genes: 47715_._149_._peg_._272

3. ATP:pyruvate 2-O-phosphotransferase, EC 2.7.1.40
   ATP + Pyruvate <=> ADP + Phosphoenolpyruvate + H+  (cytosol)
   Genes: 47715_._149_._peg_._1913 or 47715_._149_._peg_._2708

4. 2-phospho-D-glycerate hydro-lyase (phosphoenolpyruvate-forming), EC 4.2.1.11
   2-Phospho-D-glycerate <=> H2O + Phosphoenolpyruvate  (cytosol)
   Genes: 47715_._149_._peg_._3132

5. Salicin 6-phosphate glucohydrolase, EC 3.2.1.86
   H2O + Salicin-6P => beta-D-Glucose 6-phosphate + Saligenin  (cytosol)
   Genes: (47715_._149_._peg_._1325 or 47715_._149_._peg_._1720 or 47715_._149_._peg_._2698 or 47715_._149_._peg_._3156 or 47715_._149_._peg_._3157 or 47715_._149_._peg_._48 or 47715_._149_._peg_._768) or (47715_._149_._peg_._1325 or 47715_._149_._peg_._1720 or 47715_._149_._peg_._2698 or 47715_._149_._peg_._3156 or 47715_._149_._peg_._3157 or 47715_._149_._peg_._48 or 47715_._149_._peg_._768)

6. beta-D-Glucose 6-phosphate ketol-isomerase, EC 5.3.1.9
   beta-D-Glucose 6-phosphate <=> D-fructose-6-phosphate  (cytosol)
   Genes: 47715_._149_._peg_._1129 or 47715_._149_._peg_._1594

7. ATP:beta-D-glucose 6-phosphotransferase, EC 2.7.1.1, 2.7.1.2
   ATP + beta-D-Glucose <=> ADP + H+ + beta-D-Glucose 6-phosphate  (cytosol)
   Genes: 47715_._149_._peg_._1969

8. alpha-D-Glucose 6-phosphate ketol-isomerase, EC 5.1.3.15, 5.3.1.9
   D-glucose-6-phosphate <=> beta-D-Glucose 6-phosphate  (cytosol)
   Genes: 47715_._149_._peg_._1129 or 47715_._149_._peg_._1594

9. D-Glyceraldehyde-3-phosphate:NAD+ oxidoreductase(phosphorylating), EC 1.2.1.12, 1.2.1.59
   NAD + Phosphate + Glyceraldehyde3-phosphate <=> NADH + H+ + 1,3-Bisphospho-D-glycerate  (cytosol)
   Genes: 47715_._149_._peg_._1986 or 47715_._149_._peg_._3135

10. ATP:3-phospho-D-glycerate 1-phosphotransferase, EC 2.7.2.3
   ATP + 3-Phosphoglycerate <=> ADP + 1,3-Bisphospho-D-glycerate  (cytosol)
   Genes: 47715_._149_._peg_._3134

11. 3-phospho-D-glycerate 1,2-phosphomutase, EC 5.4.2.1, 5.4.2.4
   H+ + 1,3-Bisphospho-D-glycerate <=> DPG  (cytosol)
   Genes: 47715_._149_._peg_._2107 or 47715_._149_._peg_._743

12. GTP:oxaloacetate carboxy-lyase (adding GTP;phosphoenolpyruvate-forming), EC 4.1.1.32
   Oxaloacetate + GTP => CO2 + GDP + Phosphoenolpyruvate  (cytosol)
   Genes: 47715_._149_._peg_._272

13. (S)-Lactate:NAD+ oxidoreductase, EC 1.1.1.27
   NAD + L-Lactate <=> NADH + Pyruvate + H+  (cytosol)
   Genes: (47715_._149_._peg_._1056 or 47715_._149_._peg_._1362 or 47715_._149_._peg_._1386 or 47715_._149_._peg_._269) or (47715_._149_._peg_._1056 or 47715_._149_._peg_._1362 or 47715_._149_._peg_._1386 or 47715_._149_._peg_._269)

14. pyruvate:thiamin diphosphate acetaldehydetransferase (decarboxylating), EC 1.2.4.1, 2.2.1.6, 4.1.1.1
   Pyruvate + TPP + H+ => CO2 + 2-Hydroxyethyl-ThPP  (cytosol)
   Genes: 47715_._149_._peg_._2602 or ((47715_._149_._peg_._1366 or 47715_._149_._peg_._1596) and 47715_._149_._peg_._1597)

15. 2-(alpha-Hydroxyethyl)thiamine diphosphate:lipoamide, EC 1.2.4.1
   Lipoamide + 2-Hydroxyethyl-ThPP <=> TPP + S-Acetyldihydrolipoamide  (cytosol)
   Genes: (47715_._149_._peg_._1366 or 47715_._149_._peg_._1596) and 47715_._149_._peg_._1597

16. acetyl-CoA:enzyme N6-(dihydrolipoyl)lysine S-acetyltransferase, EC 2.3.1.12
   Acetyl-CoA + Dihydrolipoamide <=> CoA + S-Acetyldihydrolipoamide  (cytosol)
   Genes: 47715_._149_._peg_._1365

17. D-glyceraldehyde-3-phosphate aldose-ketose-isomerase, EC 5.3.1.1
   Glyceraldehyde3-phosphate <=> Glycerone-phosphate  (cytosol)
   Genes: 47715_._149_._peg_._700 or 47715_._149_._peg_._3133

18. D-Glucose-1-phosphate:D-glucose-1-phosphate 6-phosphotransferase, EC 2.7.1.41
   2 H+ + 2 Glucose-1-phosphate <=> D-Glucose + alpha-D-glucose-1,6-biphosphate  (cytosol)
   Genes: 47715_._149_._peg_._2416 or 47715_._149_._peg_._2423

19. D-glucose 1-epimerase, EC 5.1.3.3
   D-Glucose <=> beta-D-Glucose  (cytosol)
   Genes: 47715_._149_._peg_._1757 or 47715_._149_._peg_._2648

20. Arbutin 6-phosphate glucohydrolase, EC 3.2.1.86
   H2O + Arbutin-6P => Quinol + beta-D-Glucose 6-phosphate  (cytosol)
   Genes: (47715_._149_._peg_._1325 or 47715_._149_._peg_._1720 or 47715_._149_._peg_._2698 or 47715_._149_._peg_._3156 or 47715_._149_._peg_._3157 or 47715_._149_._peg_._48 or 47715_._149_._peg_._768) or (47715_._149_._peg_._1325 or 47715_._149_._peg_._1720 or 47715_._149_._peg_._2698 or 47715_._149_._peg_._3156 or 47715_._149_._peg_._3157 or 47715_._149_._peg_._48 or 47715_._149_._peg_._768)

21. 2-Phospho-D-glycerate 2,3-phosphomutase, EC 5.4.2.1, 5.4.2.11, 5.4.2.12
   2-Phospho-D-glycerate <=> 3-Phosphoglycerate  (cytosol)
   Genes: 47715_._149_._peg_._1547 or 47715_._149_._peg_._2065 or 47715_._149_._peg_._588

22. Ethanol:NAD+ oxidoreductase, EC 1.1.1.1, 1.1.1.71
   NAD + Ethanol <=> NADH + H+ + Acetaldehyde  (cytosol)
   Genes: (47715_._149_._peg_._2163 or 47715_._149_._peg_._3250) or (47715_._149_._peg_._2163 or 47715_._149_._peg_._3250)

23. alpha-D-Glucose 1-phosphate 1,6-phosphomutase, EC 5.4.2.2, 5.4.2.5
   Glucose-1-phosphate <=> D-glucose-6-phosphate  (cytosol)
   Genes: 47715_._149_._peg_._130

Subsystem: Glycolysis / Gluconeogenesis